AGORA2 Campylobacter coli RM2228: Miscellaneous
Organism: Campylobacter coli RM2228
11 reactions and 16 genes.

- ADP + beta-L-Aldose 1-phosphate ⇌ ADP-aldose + phosphate in the cytosol. ADP:alpha-D-aldose-1-phosphate adenylyltransferase, encoded by WP_002779206.1 or WP_002779528.1.
- Amide + H2O ⇌ R total + Ammonium in the cytosol. Amide hydrolase, encoded by CCO_RS00265.
- 2,3-bisphosphonato-D-glycerate(5-) + ATP + H+ ⇌ ADP + Cyclic 2,3-bisphospho-D-glycerate + phosphate in the cytosol. cyclic 2,3-diphosphoglycerate synthase, encoded by CCO_RS08425.
- L-arginine + Glyceraldehyde 3-phosphate ⇌ H+ + L-N2-(2-Carboxyethyl)arginine + phosphate in the cytosol. D-Glyceraldehyde 3-phosphate phosphatase, encoded by CCO_RS00085 or murA [WP_002776956.1].
- CO2 + H2O ⇌ H+ + Bicarbonate in the cytosol. Carboxylic Acid Dissociation (EC 4.2.1.1), encoded by FOC43_RS06325 [WP_002777974.1] or CCO_RS03930.
- N-Substituted-Aminoacyl-tRNA + H2O → N-Substituted-Amino-Acid + tRNA in the cytosol. Aminoacyl-tRNA Aminoacylhydrolase (EC 3.1.1.29), encoded by CCO_RS02065.
- 2-Hydroxymethylnaphthalene + NAD+ ⇌ 2-Naphthaldehyde + H+ + NADH in the cytosol. alcohol:NAD+ oxidoreductase, encoded by WP_002777717.1 or CCO_RS05675.
- 1-Hydroxymethylnaphthalene + NAD+ ⇌ 1-Naphthaldehyde + H+ + NADH in the cytosol. alcohol:NAD+ oxidoreductase, encoded by WP_002777717.1 or CCO_RS05675.
- Primary alcohol + NAD+ ⇌ Aldehyde + H+ + NADH in the cytosol. primary_alcohol:NAD+ oxidoreductase, encoded by WP_002777717.1 or CCO_RS05675.
- Hydrogen peroxide + methanol → formaldehyde + 2 H2O in the cytosol. Peroxidase (Multiple Substrates) (EC 1.11.1.21, 1.11.1.6, 1.11.1.7), encoded by (CCO_RS01885 or WP_002777846.1 or WP_002778515.1 or CCO_RS05625) or FOC43_RS05790 [WP_002778213.1].
- Secondary alcohol + NAD+ ⇌ H+ + Ketone + NADH in the cytosol. Secondary_alcohol:NAD+ oxidoreductase, encoded by WP_002777717.1 or CCO_RS05675.

Genes: WP_002779206.1, WP_002779528.1, CCO_RS00265, CCO_RS08425, CCO_RS00085, murA, FOC43_RS06325, CCO_RS03930, CCO_RS02065, WP_002777717.1, CCO_RS05675, CCO_RS01885, WP_002777846.1, WP_002778515.1, CCO_RS05625, FOC43_RS05790